E. coli iJR904 (bioasp/meneco-pp): Cofactor and Prosthetic Group Biosynthesis
Organism: an organism or community that the file does not name
74 reactions.
The model file names no subsystems; reactions are grouped by the subsystem or pathway that their identifiers have in BiGG, VMH, KEGG or MetaCyc, so a group may be only a fragment of its pathway.

1. 4-Hydroxy-L-threonine synthase (4HTHRS), EC 4.2.3, 4.2.3.1
   H2O + O-Phospho-4-hydroxy-L-threonine -> 4-Hydroxy-L-threonine + Phosphate  (cytosol)

2. Aspartate 1-decarboxylase (ASP1DC), EC 4.1.1.11, 4.1.1.15
   asp-L + H+ -> CO2 + ala-B  (cytosol)

3. Pantothenate synthase (PANTS), EC 6.3.2.1
   ala-B + ATP C10H12N5O13P3 + (R)-Pantoate -> H+ + Diphosphate + AMP C10H12N5O7P + (R)-Pantothenate  (cytosol)

4. L-aspartate oxidase (ASPO3)
   asp-L + Ubiquinone-8 -> Iminoaspartate + Ubiquinol-8  (cytosol)

5. Quinolinate synthase (QULNS), EC 2.5.1.72
   Dihydroxyacetone phosphate + Iminoaspartate -> H+ + 2 H2O + Quinolinate + Phosphate  (cytosol)

6. Nicotinate-nucleotide diphosphorylase (carboxylating) (NNDPR), EC 2.4.2.19
   2 H+ + 5-Phospho-alpha-D-ribose 1-diphosphate + Quinolinate -> CO2 + Diphosphate + Nicotinate D-ribonucleotide  (cytosol)

7. L-aspartate oxidase (ASPO4)
   asp-L + Menaquinone 8 -> Menaquinol 8 + Iminoaspartate  (cytosol)

8. Biotin sulfoxide reductase (BSORy), EC 1.-.-.-
   D-biotin d-sulfoxide + H+ + Nicotinamide adenine dinucleotide phosphate - reduced -> Nicotinamide adenine dinucleotide phosphate + H2O + Biotin  (cytosol)

9. Cobinamide adenyltransferase (CBIAT_DELETE)
   ATP C10H12N5O13P3 + Cobinamide + H2O <-> Adenosyl cobinamide + Diphosphate + Phosphate  (cytosol)

10. Adenosyl cobinamide kinase (ADOCBIK), EC 2.7.1.156
   Adenosyl cobinamide + ATP C10H12N5O13P3 -> ADP C10H12N5O10P2 + H+ + Adenosyl cobinamide phosphate  (cytosol)

11. Adenosyl cobinamide phosphate guanyltransferase (ACBIPGT), EC 2.7.7.62
   Adenosyl cobinamide phosphate + GTP C10H12N5O14P3 + H+ -> Adenosine-GDP-cobinamide + Diphosphate  (cytosol)

12. Cob(I)alamin adenosyltransferase (CBLAT_DELETE), EC 2.5.1.17
   ATP C10H12N5O13P3 + Cob(I)alamin + H2O <-> Adenosylcobalamin + Diphosphate + Phosphate  (cytosol)

13. Diaminohydroxyphosphoribosylaminopryrimidine deaminase (25drapp) (DHPPDA2), EC 3.5.4.26
   2,5-Diamino-6-(ribosylamino)-4-(3H)-pyrimidinone 5'-phosphate + H2O + H+ -> 5-Amino-6-(5'-phosphoribosylamino)uracil + Ammonium  (cytosol)

14. 5-amino-6-(5-phosphoribosylamino)uracil reductase (APRAUR), EC 1.1.1.193
   5-Amino-6-(5'-phosphoribosylamino)uracil + H+ + Nicotinamide adenine dinucleotide phosphate - reduced -> Nicotinamide adenine dinucleotide phosphate + 5-Amino-6-(5'-phosphoribitylamino)uracil  (cytosol)

15. Pyrimidine phosphatase (PMDPHT), EC 3.1.3.-, 3.1.3.104
   5-Amino-6-(5'-phosphoribitylamino)uracil + H2O -> 4-(1-D-Ribitylamino)-5-aminouracil + Phosphate  (cytosol)

16. Dephospho-CoA kinase (DPCOAK), EC 2.7.1.24
   ATP C10H12N5O13P3 + Dephospho-CoA -> ADP C10H12N5O10P2 + H+ + Coenzyme A  (cytosol)

17. 1-Deoxy-D-xylulose kinase (DXYLK), EC 2.7.1
   ATP C10H12N5O13P3 + 1-deoxy-D-xylulose -> ADP C10H12N5O10P2 + H+ + 1-deoxy-D-xylulose 5-phosphate  (cytosol)

18. Thiazole phosphate synthesis (THZPSN)
   ATP C10H12N5O13P3 + cys-L + 1-deoxy-D-xylulose 5-phosphate + tyr-L -> H+ + 4-Hydroxy-benzyl alcohol + AMP C10H12N5O7P + 4-Methyl-5-(2-phosphoethyl)-thiazole + CO2 + ala-L + H2O + Diphosphate  (cytosol)

19. 8-amino-7-oxononanoate synthase (AOXSr), EC 2.3.1.47
   ala-L + H+ + Pimeloyl-CoA <-> CO2 + Coenzyme A + 8-Amino-7-oxononanoate  (cytosol)

20. Ferrochelatase (FCLT), EC 4.99.1.1
   Fe2+ + Protoporphyrin -> 2 H+ + Protoheme C34H30FeN4O4  (cytosol)

21. Heme O synthase (HEMEOS), EC 2.5.1.-
   Farnesyl diphosphate + H2O + Protoheme C34H30FeN4O4 -> Diphosphate + Heme O C49H56FeN4O5  (cytosol)

22. Gamma-glutamylcysteine synthetase (GLUCYS), EC 6.3.2.2
   ATP C10H12N5O13P3 + cys-L + glu-L -> ADP C10H12N5O10P2 + H+ + Gamma-L-Glutamyl-L-cysteine + Phosphate  (cytosol)

23. Glutathione synthetase (GTHS), EC 6.3.2.3
   ATP C10H12N5O13P3 + Gamma-L-Glutamyl-L-cysteine + Glycine -> Reduced glutathione + ADP C10H12N5O10P2 + H+ + Phosphate  (cytosol)

24. Glutathione oxidoreductase (GTHOr), EC 1.8.1.7
   Oxidized glutathione + H+ + Nicotinamide adenine dinucleotide phosphate - reduced <-> 2 Reduced glutathione + Nicotinamide adenine dinucleotide phosphate  (cytosol)

25. Glutamyl-tRNA synthetase (GLUTRS), EC 6.1.1, 6.1.1.17, 6.1.1.24
   ATP C10H12N5O13P3 + glu-L + TRNA (Glu) -> Diphosphate + AMP C10H12N5O7P + L-Glutamyl-tRNA(Glu)  (cytosol)

26. GTP cyclohydrolase I (GTPCI), EC 3.5.4.16
   GTP C10H12N5O14P3 + H2O -> 2-Amino-4-hydroxy-6-(erythro-1,2,3-trihydroxypropyl)dihydropteridine triphosphate + Formate  (cytosol)

27. Dihydroneopterin triphosphate pyrophosphatase (DNTPPA), EC 3.6.1.67
   2-Amino-4-hydroxy-6-(erythro-1,2,3-trihydroxypropyl)dihydropteridine triphosphate + H2O -> Dihydroneopterin monophosphate + H+ + Diphosphate  (cytosol)

28. Hydroxymethylpyrimidine kinase (ATP) (HMPK1), EC 2.7.1.49
   4-Amino-5-hydroxymethyl-2-methylpyrimidine + ATP C10H12N5O13P3 -> ADP C10H12N5O10P2 + H+ + 4-Amino-2-methyl-5-phosphomethylpyrimidine  (cytosol)

29. 6-hydroxymethyl-dihydropterin pyrophosphokinase (HPPK2), EC 2.7.6.3
   6-hydroxymethyl dihydropterin + ATP C10H12N5O13P3 -> H+ + AMP C10H12N5O7P + 6-hydroxymethyl-dihydropterin pyrophosphate  (cytosol)

30. Dihydropteroate synthase (DHPS2), EC 2.5.1.15
   4-Aminobenzoate + 6-hydroxymethyl-dihydropterin pyrophosphate -> H+ + Diphosphate + Dihydropteroate  (cytosol)

31. Dihydrofolate synthase (DHFS), EC 6.3.2.12, 6.3.2.17
   ATP C10H12N5O13P3 + Dihydropteroate + glu-L -> ADP C10H12N5O10P2 + 7,8-Dihydrofolate + Phosphate  (cytosol)

32. Dihydrofolate reductase (DHFR), EC 1.5.1.3
   7,8-Dihydrofolate + H+ + Nicotinamide adenine dinucleotide phosphate - reduced <-> Nicotinamide adenine dinucleotide phosphate + 5,6,7,8-Tetrahydrofolate  (cytosol)

33. Isochorismatase (ICHORT), EC 3.3.2.1
   H2O + Isochorismate -> Pyruvate + 2,3-Dihydro-2,3-dihydroxybenzoate  (cytosol)

34. 2,3-dihydro-2,3-dihydroxybenzoate dehydrogenase (DHBD), EC 1.3.1.28
   2,3-Dihydro-2,3-dihydroxybenzoate + Nicotinamide adenine dinucleotide <-> H+ + 2,3-Dihydroxybenzoate + Nicotinamide adenine dinucleotide - reduced  (cytosol)

35. 2,3-dihydroxybenzoate adenylate synthase (DHBSr), EC 2.7.7.58
   2,3-Dihydroxybenzoate + ATP C10H12N5O13P3 <-> Diphosphate + (2,3-Dihydroxybenzoyl)adenylate  (cytosol)

36. Enterochelin synthase (ENTCS)
   3 (2,3-Dihydroxybenzoyl)adenylate + 3 L-seryl-AMP -> 6 H+ + Enterochelin + 6 AMP C10H12N5O7P  (cytosol)

37. 1-deoxy-D-xylulose 5-phosphate synthase (DXPS), EC 2.2.1.7
   Glyceraldehyde 3-phosphate + H+ + Pyruvate -> CO2 + 1-deoxy-D-xylulose 5-phosphate  (cytosol)

38. 1-hydroxy-2-methyl-2-(E)-butenyl 4-diphosphate reductase (ipdp) (IPDPS), EC 1.17.1.2
   1-hydroxy-2-methyl-2-(E)-butenyl 4-diphosphate + H+ + Nicotinamide adenine dinucleotide - reduced -> H2O + Isopentenyl diphosphate + Nicotinamide adenine dinucleotide  (cytosol)

39. Octaprenyl pyrophosphate synthase (OCTDPS), EC 2.5.1.90
   Farnesyl diphosphate + 5 Isopentenyl diphosphate -> All-trans-Octaprenyl diphosphate + 5 Diphosphate  (cytosol)

40. 1,4-dihydroxy-2-naphthoate octaprenyltransferase (DHNAOT)
   1,4-Dihydroxy-2-naphthoate + All-trans-Octaprenyl diphosphate -> CO2 + H+ + Diphosphate + 2-Demethylmenaquinone 8  (cytosol)

41. Hydroxybenzoate octaprenyltransferase (HBZOPT), EC 2.5.1.39
   4-Hydroxybenzoate + All-trans-Octaprenyl diphosphate -> 3-Octaprenyl-4-hydroxybenzoate + Diphosphate  (cytosol)

42. Undecaprenyl diphosphate synthase (UDCPDPS), EC 2.5.1, 2.5.1.31, 2.5.1.
   Farnesyl diphosphate + 8 Isopentenyl diphosphate -> Undecaprenyl diphosphate + 8 Diphosphate  (cytosol)

43. 2-C-methyl-D-erythritol 4-phosphate cytidylyltransferase (MEPCT), EC 2.7.7.60
   2-C-methyl-D-erythritol 4-phosphate + CTP C9H12N3O14P3 + H+ -> 4-(cytidine 5'-diphospho)-2-C-methyl-D-erythritol + Diphosphate  (cytosol)

44. 3-methyl-2-oxobutanoate hydroxymethyltransferase (MOHMT), EC 2.1.2.11
   3-Methyl-2-oxobutanoate + H2O + 5,10-Methylenetetrahydrofolate -> 5,6,7,8-Tetrahydrofolate + 2-Dehydropantoate  (cytosol)

45. 2-dehydropantoate 2-reductase (DPR), EC 1.1.1.169
   2-Dehydropantoate + H+ + Nicotinamide adenine dinucleotide phosphate - reduced -> Nicotinamide adenine dinucleotide phosphate + (R)-Pantoate  (cytosol)

46. NAD diphosphatase (NADDP), EC 3.6.1.22, 3.6.1.9
   H2O + Nicotinamide adenine dinucleotide -> NMN C11H14N2O8P + 2 H+ + AMP C10H12N5O7P  (cytosol)

47. Nicotinamide-nucleotide adenylyltransferase (NMNAT), EC 2.7.7.1, 2.7.7.18
   ATP C10H12N5O13P3 + H+ + NMN C11H14N2O8P -> Diphosphate + Nicotinamide adenine dinucleotide  (cytosol)

48. NAD diphosphatase (extracellular) (NADDPe), EC 3.6.1.22, 3.6.1.9
   H2O + Nicotinamide adenine dinucleotide -> 2 H+ + AMP C10H12N5O7P + NMN C11H14N2O8P  (extraorganism)

49. NADP phosphatase (NADPPPS), EC 3.1.3.-, 3.1.3.1, 3.1.3.2
   H2O + Nicotinamide adenine dinucleotide phosphate -> Phosphate + Nicotinamide adenine dinucleotide  (cytosol)

50. NAD synthase (nh3) (NADS1), EC 6.3.1.5, 6.3.5.1
   ATP C10H12N5O13P3 + Deamino-NAD+ + Ammonium -> H+ + Diphosphate + Nicotinamide adenine dinucleotide + AMP C10H12N5O7P  (cytosol)

51. Nicotinamidase (NNAM), EC 3.5.1.19
   H2O + Nicotinamide -> Nicotinate + Ammonium  (cytosol)

52. Nicotinic acid mononucleotide pyrophosphorylase (NAMNPP), EC 6.3.4.21
   ATP C10H12N5O13P3 + H2O + Nicotinate + 5-Phospho-alpha-D-ribose 1-diphosphate -> ADP C10H12N5O10P2 + Diphosphate + Phosphate + Nicotinate D-ribonucleotide  (cytosol)

53. 2-Octaprenyl-6-methoxy-benzoquinol methylase (OMBZLM), EC 2.1.1.201
   2-Octaprenyl-6-methoxy-1,4-benzoquinol + S-Adenosyl-L-methionine -> H+ + 2-Octaprenyl-3-methyl-6-methoxy- 1,4-benzoquinol + S-Adenosyl-L-homocysteine  (cytosol)

54. 2-Octaprenyl-3-methyl-6-methoxy-1,4-benzoquinol hydroxylase (OMMBLHX)
   2-Octaprenyl-3-methyl-6-methoxy- 1,4-benzoquinol + 0.5 O2 -> 2-Octaprenyl-3-methyl-5-hydroxy-6-methoxy-1,4-benzoquinol  (cytosol)

55. 2-Octaprenylphenol hydroxylase (OPHHX)
   2-Octaprenylphenol + 0.5 O2 -> 2-Octaprenyl-6-hydroxyphenol  (cytosol)

56. 2-octaprenyl-6-hydroxyphenol methylase (OHPHM), EC 2.1.1.222
   2-Octaprenyl-6-hydroxyphenol + S-Adenosyl-L-methionine -> H+ + 2-Octaprenyl-6-methoxyphenol + S-Adenosyl-L-homocysteine  (cytosol)

57. Erythronate 4-phosphate (4per) dehydrogenase (PERD), EC 1.1.1.290
   4-Phospho-D-erythronate + Nicotinamide adenine dinucleotide <-> 2-Oxo-3-hydroxy-4-phosphobutanoate + H+ + Nicotinamide adenine dinucleotide - reduced  (cytosol)

58. Porphobilinogen synthase (PPBNGS), EC 4.2.1.24
   2 5-Amino-4-oxopentanoate -> H+ + 2 H2O + Porphobilinogen  (cytosol)

59. Phosphopantothenoylcysteine decarboxylase (PPCDC), EC 4.1.1.36
   N-((R)-4-Phosphopantothenoyl)-L-cysteine + H+ -> CO2 + Pantetheine 4'-phosphate  (cytosol)

60. Pyridoxamine kinase (PYDAMK), EC 2.7.1.35
   ATP C10H12N5O13P3 + Pyridoxamine -> Pyridoxamine 5'-phosphate + ADP C10H12N5O10P2 + H+  (cytosol)

61. Pyridoxamine 5'-phosphate oxidase (PYAM5PO), EC 1.4.3.5
   H2O + O2 + Pyridoxamine 5'-phosphate -> Hydrogen peroxide + Pyridoxal 5'-phosphate + Ammonium  (cytosol)

62. D-alanine transaminase (ALATA_D2)
   ala-D + Pyridoxal 5'-phosphate -> Pyruvate + Pyridoxamine 5'-phosphate  (cytosol)

63. Pyridoxal kinase (PYDXK), EC 2.7.1.35
   ATP C10H12N5O13P3 + Pyridoxal -> ADP C10H12N5O10P2 + H+ + Pyridoxal 5'-phosphate  (cytosol)

64. Pyridoxine kinase (PYDXNK), EC 2.7.1.35
   ATP C10H12N5O13P3 + Pyridoxine -> ADP C10H12N5O10P2 + H+ + Pyridoxine 5'-phosphate  (cytosol)

65. Riboflavin synthase (RBFSb), EC 2.5.1.9
   2 6,7-Dimethyl-8-(1-D-ribityl)lumazine -> 4-(1-D-Ribitylamino)-5-aminouracil + Riboflavin C17H20N4O6  (cytosol)

66. Riboflavin kinase (RBFK), EC 2.7.1.26
   ATP C10H12N5O13P3 + Riboflavin C17H20N4O6 -> ADP C10H12N5O10P2 + H+ + FMN C17H19N4O9P  (cytosol)

67. FMN adenylyltransferase (FMNAT), EC 2.7.7.2
   ATP C10H12N5O13P3 + FMN C17H19N4O9P + H+ -> Diphosphate + Flavin adenine dinucleotide oxidized  (cytosol)

68. Alpha-ribazole 5-phosphate phosphatase (RZ5PP), EC 3.1.3.73
   N1-(5-Phospho-alpha-D-ribosyl)-5,6-dimethylbenzimidazole + H2O -> N1-(alpha-D-ribosyl)-5,6-dimethylbenzimidazole + Phosphate  (cytosol)

69. (L-seryl)adenylate synthase (SERASr)
   ATP C10H12N5O13P3 + H+ + ser-L <-> L-seryl-AMP + Diphosphate  (cytosol)

70. 2-succinyl-6-hydroxy-2,4-cyclohexadiene 1-carboxylate synthase (SHCHCS2)
   Isochorismate + Succinate semialdehyde-thiamin diphosphate anion -> Pyruvate + Thiamine diphosphate + 2-Succinyl-6-hydroxy-2,4-cyclohexadiene-1-carboxylate  (cytosol)

71. Sirohydrochlorin ferrochelatase (SHCHF), EC 4.99.1.4
   Fe2+ + Sirohydrochlorin -> 3 H+ + Siroheme C42H36FeN4O16  (cytosol)

72. O-succinylbenzoate-CoA ligase (SUCBZL), EC 6.2.1.26
   ATP C10H12N5O13P3 + Coenzyme A + O-Succinylbenzoate -> O-Succinylbenzoyl-CoA + Diphosphate + AMP C10H12N5O7P  (cytosol)

73. Uroporphyrinogen-III synthase (UPP3S), EC 4.2.1.75
   Hydroxymethylbilane -> Uroporphyrinogen III + H2O  (cytosol)

74. Uroporphyrinogen methyltransferase (UPP3MT), EC 2.1.1.107
   2 S-Adenosyl-L-methionine + Uroporphyrinogen III -> H+ + Dihydrosirohydrochlorin + 2 S-Adenosyl-L-homocysteine  (cytosol)